One subsystem of Path2Models BMID000000140282, a genome-scale metabolic model of Magnetococcus sp. (strain MC-1): 1 reaction and 3 genes.
The model assigns no subsystems; reactions are grouped by the KEGG pathway of their KEGG reaction, so a group may be only a fragment of its pathway. Arrows are two-way because the pipeline did not curate directions.

- 2 H(+) + urea + H2O <-> CO(2) + 2 NH4(+) in the intracellular. Urea amidohydrolase (EC 3.5.1.5), encoded by Mmc1_1025 or Mmc1_1026 or Mmc1_1027.

Subsystem: Atrazine degradation